One subsystem of Lactobacillus fermentum IFO 3956 (Tjmoutinho/Lactobacillus), a genome-scale metabolic model of Limosilactobacillus fermentum IFO 3956: 4 reactions and 6 genes.
The model file names no subsystems; reactions are grouped by the subsystem or pathway that their identifiers have in BiGG, VMH, KEGG or MetaCyc, so a group may be only a fragment of its pathway.

1. Palmitoyl-CoA:retinol O-acyltransferase, EC 2.3.1.76
   Palmitoyl-CoA + Retinol <=> CoA + Retinol palmitate  (cytosol)
   Genes: 334390_._5_._peg_._407

2. Acyl-CoA:retinol O-acyltransferase, EC 2.3.1.76
   Retinol + Acyl-CoA <=> CoA + H+ + Retinyl ester  (cytosol)
   Genes: 334390_._5_._peg_._407

3. Retinol:NAD+ oxidoreductase, EC 1.1.1.1, 1.1.1.105
   NAD + Retinol <=> NADH + H+ + Retinal  (cytosol)
   Genes: 334390_._5_._peg_._1674 or 334390_._5_._peg_._1740 or 334390_._5_._peg_._188 or 334390_._5_._peg_._308 or 334390_._5_._peg_._907

4. Palmitoyl-CoA:retinol O-acyltransferase, EC 2.3.1.76
   Palmitoyl-CoA + 11-cis-Retinol <=> CoA + 11-cis-Retinyl palmitate  (cytosol)
   Genes: 334390_._5_._peg_._407

Genes: 334390_._5_._peg_._407, 334390_._5_._peg_._1674, 334390_._5_._peg_._1740, 334390_._5_._peg_._188, 334390_._5_._peg_._308, 334390_._5_._peg_._907

Subsystem: Retinol metabolism